One subsystem of Path2Models BMID000000141073, a genome-scale metabolic model of Mycobacterium gilvum (strain PYR-GCK): 11 reactions and 16 genes.
The model assigns no subsystems; reactions are grouped by the KEGG pathway of their KEGG reaction, so a group may be only a fragment of its pathway. Arrows are two-way because the pipeline did not curate directions.

1. trans-1,3-Dichloropropene chlorohydrolase, EC 3.8.1.5
   H2O + (E)-1,3-dichloropropene <-> H(+) + Cl(-) + 3-chloroprop-2-en-1-ol  (intracellular)
   Genes: Mflv_4004
   KEGG R05367

2. trans-3-Chloro-2-propene-1-ol:NAD+ oxidoreductase, EC 1.1.1.1
   H(+) + NADH(2-) + trans-3-Chloroallyl aldehyde <-> 3-chloroprop-2-en-1-ol + NAD(+)  (intracellular)
   Genes: Mflv_0236 or Mflv_1593 or Mflv_3343 or Mflv_4588 or Mflv_4626 or Mflv_4951
   KEGG R05233

3. cis-3-chloro-2-propene-1-ol:NAD+ oxidoreductase, EC 1.1.1.1
   H(+) + NADH(2-) + cis-3-Chloroallyl aldehyde <-> cis-3-chloroprop-2-en-1-ol + NAD(+)  (intracellular)
   Genes: Mflv_0236 or Mflv_1593 or Mflv_3343 or Mflv_4588 or Mflv_4626 or Mflv_4951
   KEGG R05234

4. cis-1,3-Dichloropropene chlorohydrolase, EC 3.8.1.5
   H2O + (Z)-1,3-dichloropropene <-> H(+) + Cl(-) + cis-3-chloroprop-2-en-1-ol  (intracellular)
   Genes: Mflv_4004
   KEGG R05368

5. Chloroacetic acid halidohydrolase, EC 3.8.1.10, 3.8.1.2, 3.8.1.3, 3.8.1.9
   H(+) + glycolate + Cl(-) <-> chloroacetate + H2O  (intracellular)
   Genes: Mflv_0739 or MetaCyc_GHK8_740_MONOMER
   KEGG R05287

6. Chloroacetaldehyde:NAD+ oxidoreductase, EC 1.2.1.-, 1.2.1.3
   2 H(+) + NADH(2-) + chloroacetate <-> chloroacetaldehyde + H2O + NAD(+)  (intracellular)
   Genes: Mflv_0742 or Mflv_1600 or Mflv_1797 or Mflv_4799 or Mflv_4952
   KEGG R05286

7. toluene dioxygenase, EC 1.14.12.11
   4 H(+) + 3 Cl(-) + glyoxylate + NAD(+) <-> H(+) + NADH(2-) + trichloroethene + H2O + dioxygen  (intracellular)
   Genes: Mflv_4591
   KEGG R09151

8. toluene dioxygenase, EC 1.14.12.11
   5 H(+) + 2 formate + 3 Cl(-) + NAD(+) <-> H(+) + NADH(2-) + trichloroethene + 2 H2O + dioxygen  (intracellular)
   Genes: Mflv_4591
   KEGG R09152

9. 1,2-Dichloroethane halidohydrolase, EC 3.8.1.5
   H2O + 1,2-dichloroethane <-> H(+) + 2-chloroethanol + Cl(-)  (intracellular)
   Genes: Mflv_4004 or MetaCyc_GHK8_4050_MONOMER
   KEGG R05284

10. R05237, EC 1.2.1.3
   H2O + trans-3-Chloroallyl aldehyde <-> 2 H(+) + 3-chloroacrylate  (intracellular)
   Genes: Mflv_0742 or Mflv_1600 or Mflv_1797 or Mflv_4799 or Mflv_4952
   KEGG R05237

11. R05238, EC 1.2.1.3
   H2O + cis-3-Chloroallyl aldehyde <-> 2 H(+) + cis-3-Chloroacrylic acid  (intracellular)
   Genes: Mflv_0742 or Mflv_1600 or Mflv_1797 or Mflv_4799 or Mflv_4952
   KEGG R05238

Subsystem: Chloroalkane and chloroalkene degradation